Pathway: Microbial metabolism in diverse environments - Paraburkholderia caffeinilytica (part 2 of 3)
KEGG pathway pcaf01120
Organism: Paraburkholderia caffeinilytica (Prokaryotes > Bacteria > Betaproteobacteria > Paraburkholderia)
Genes are placed on KEGG's reference pathway by orthology. The organism may not use every step.

## Further reactions
- trans-Cinnamate <=> cis-3-(3-Carboxyethenyl)-3,5-cyclohexadiene-1,2-diol. trans-Cinnamate + Oxygen + NADH + H+ <=> cis-3-(3-Carboxyethenyl)-3,5-cyclohexadiene-1,2-diol + NAD+ (R06783, EC 1.14.12.19). Catalysed by 3-phenylpropionate/trans-cinnamate dioxygenase ferredoxin reductase component: DSC91_002392, DSC91_003072, DSC91_003208; 3-phenylpropionate/trans-cinnamate dioxygenase ferredoxin component: DSC91_003060, DSC91_003205.
- trans-3-Hydroxycinnamate <=> trans-2,3-Dihydroxycinnamate. trans-3-Hydroxycinnamate + Oxygen + NADH + H+ <=> trans-2,3-Dihydroxycinnamate + H2O + NAD+ (R06787, EC 1.14.13.127). Catalysed by 3-(3-hydroxy-phenyl)propionate hydroxylase: DSC91_000327, DSC91_001293, DSC91_003213.
- Acetate <=> Acetyl-CoA. ATP + Acetate + CoA <=> AMP + Diphosphate + Acetyl-CoA (R00235, EC 6.2.1.1). Catalysed by acetyl-CoA synthetase: DSC91_006506.
- 10-Formyltetrahydrofolate <=> 5,10-Methenyltetrahydrofolate. 5,10-Methenyltetrahydrofolate + H2O <=> 10-Formyltetrahydrofolate + H+ (R01655, EC 3.5.4.9). Catalysed by methylenetetrahydrofolate dehydrogenase (NADP+) / methenyltetrahydrofolate cyclohydrolase: DSC91_003955.
- 5,10-Methenyltetrahydrofolate <=> 5,10-Methylenetetrahydrofolate. 5,10-Methylenetetrahydrofolate + NADP+ <=> 5,10-Methenyltetrahydrofolate + NADPH (R01220, EC 1.5.1.5). Catalysed by methylenetetrahydrofolate dehydrogenase (NADP+) / methenyltetrahydrofolate cyclohydrolase: DSC91_003955.
- 5,10-Methylenetetrahydrofolate <=> 5-Methyltetrahydrofolate. 5-Methyltetrahydrofolate + NAD+ <=> 5,10-Methylenetetrahydrofolate + NADH + H+ (R07168, EC 1.5.1.54). Catalysed by methylenetetrahydrofolate reductase (NADH): DSC91_005149.
- Naphthalene <=> cis-1,2-Dihydronaphthalene-1,2-diol. Naphthalene + Oxygen + NADH + H+ <=> cis-1,2-Dihydronaphthalene-1,2-diol + NAD+ (R02968, EC 1.14.12.12). Catalysed by naphthalene 1,2-dioxygenase ferredoxin component: DSC91_002388.
- Nicotinate <=> 6-Hydroxynicotinate. Nicotinate + H2O + 2 Ferricytochrome <=> 6-Hydroxynicotinate + 2 Ferrocytochrome + 2 H+ (R09473, EC 1.17.2.1). Catalysed by nicotinate dehydrogenase subunit A: DSC91_000568.
- Maleamate <=> Maleic acid. Maleic acid + Ammonia <=> Maleamate + H2O (R03540, EC 3.5.1.107). Catalysed by maleamate amidohydrolase: DSC91_003181.
- Maleic acid <=> Fumarate (R01087, EC 5.2.1.1). Catalysed by maleate isomerase: DSC91_000267, DSC91_001486, DSC91_002400.
- (2R)-3-Sulfolactate <=> 3-Sulfopyruvate. (2R)-3-Sulfolactate + NAD+ <=> 3-Sulfopyruvate + NADH + H+ (R07136, EC 1.1.1.37). Catalysed by malate dehydrogenase: DSC91_002884.
- D-Galactonate <=> 2-Dehydro-3-deoxy-D-galactonate. D-Galactonate <=> 2-Dehydro-3-deoxy-D-galactonate + H2O (R03033, EC 4.2.1.6). Catalysed by galactonate dehydratase: DSC91_004720, DSC91_007469.
- L-Aspartate <=> 4-Phospho-L-aspartate. ATP + L-Aspartate <=> ADP + 4-Phospho-L-aspartate (R00480, EC 2.7.2.4). Catalysed by aspartate kinase: DSC91_003858.
- 4-Phospho-L-aspartate <=> L-Aspartate 4-semialdehyde. L-Aspartate 4-semialdehyde + Orthophosphate + NADP+ <=> 4-Phospho-L-aspartate + NADPH + H+ (R02291, EC 1.2.1.11). Catalysed by aspartate-semialdehyde dehydrogenase: DSC91_002870.
- 2-Hydroxycyclohexane-1-carbonyl-CoA <=> 2-Oxocyclohexane-1-carbonyl-CoA. 2-Hydroxycyclohexane-1-carbonyl-CoA + NAD+ <=> 2-Oxocyclohexane-1-carbonyl-CoA + NADH + H+ (R05582, EC 1.1.1.-). Catalysed by 2-hydroxycyclohexanecarboxyl-CoA dehydrogenase: DSC91_002540.
- D-Altronate <=> 2-Dehydro-3-deoxy-D-gluconate. D-Altronate <=> 2-Dehydro-3-deoxy-D-gluconate + H2O (R01540, EC 4.2.1.7). Catalysed by altronate dehydratase large subunit: DSC91_002928.
- 2-Dehydro-3-deoxy-D-gluconate <=> 2-Dehydro-3-deoxy-6-phospho-D-gluconate. ATP + 2-Dehydro-3-deoxy-D-gluconate <=> ADP + 2-Dehydro-3-deoxy-6-phospho-D-gluconate (R01541, EC 2.7.1.45). Catalysed by 2-dehydro-3-deoxygluconokinase: DSC91_003500, DSC91_007104.
- 3-Oxopropanoate <=> Acetyl-CoA. 3-Oxopropanoate + CoA + NAD+ <=> Acetyl-CoA + CO2 + NADH + H+ (R00705, EC 1.2.1.18, 1.2.1.27). Catalysed by malonate-semialdehyde dehydrogenase (acetylating) / methylmalonate-semialdehyde dehydrogenase: DSC91_001194, DSC91_001871, DSC91_005315.
- 3-Oxopropanoate <=> Acetyl-CoA. 3-Oxopropanoate + CoA + NADP+ <=> Acetyl-CoA + CO2 + NADPH + H+ (R00706, EC 1.2.1.18). Catalysed by malonate-semialdehyde dehydrogenase (acetylating) / methylmalonate-semialdehyde dehydrogenase: DSC91_001194, DSC91_001871, DSC91_005315.
- Glycerone <=> Glycerone phosphate. ATP + Glycerone <=> ADP + Glycerone phosphate (R01011, EC 2.7.1.29). Catalysed by triose/dihydroxyacetone kinase / FAD-AMP lyase (cyclizing): DSC91_002583.
- (S)-Malate <=> Pyruvate + CO2. (S)-Malate + NADP+ <=> Pyruvate + CO2 + NADPH + H+ (R00216, EC 1.1.1.40). Catalysed by malate dehydrogenase (oxaloacetate-decarboxylating)(NADP+): DSC91_004815, DSC91_005093.
- Nitrite <=> Ammonia. Ammonia + 3 NAD+ + 2 H2O <=> Nitrite + 3 NADH + 3 H+ (R00787, EC 1.7.1.15, 1.7.1.4). Catalysed by nitrite reductase (NADH) large subunit: DSC91_007461; nitrite reductase (NADH) small subunit: DSC91_001642; nitrite reductase [NAD(P)H] large subunit: DSC91_001641.
- Nitrite <=> Ammonia. Ammonia + 3 NADP+ + 2 H2O <=> Nitrite + 3 NADPH + 3 H+ (R00789, EC 1.7.1.4). Catalysed by nitrite reductase [NAD(P)H] large subunit: DSC91_001641.
- Salicylate <=> 2,5-Dihydroxybenzoate. Salicylate + NADH + Oxygen + H+ <=> 2,5-Dihydroxybenzoate + NAD+ + H2O (R07709, EC 1.14.13.172). Catalysed by naphthalene 1,2-dioxygenase ferredoxin component: DSC91_002388.
- Salicylate <=> 2,5-Dihydroxybenzoate. Salicylate + NADPH + Oxygen + H+ <=> 2,5-Dihydroxybenzoate + NADP+ + H2O (R07710, EC 1.14.13.172). Catalysed by naphthalene 1,2-dioxygenase ferredoxin component: DSC91_002388.
- Acetaldehyde <=> Acetate. Acetaldehyde + NAD+ + H2O <=> Acetate + NADH + H+ (R00710, EC 1.2.1.3). Catalysed by aldehyde dehydrogenase (NAD+): DSC91_000274, DSC91_001042, DSC91_002261, DSC91_003327.
- Acetaldehyde <=> Acetate. Acetaldehyde + NADP+ + H2O <=> Acetate + NADPH + H+ (R00711, EC 1.2.1.-). Catalysed by aldehyde dehydrogenase: DSC91_005433, DSC91_007709.
- Glycolate <=> Glyoxylate. Glycolate + NADP+ <=> Glyoxylate + NADPH + H+ (R00465, EC 1.1.1.79). Catalysed by glyoxylate/hydroxypyruvate/2-ketogluconate reductase: DSC91_003498, DSC91_004321; glyoxylate/hydroxypyruvate reductase: DSC91_002263, DSC91_005613, DSC91_007367.
- Glycolate <=> Glyoxylate. Glycolate + Oxygen <=> Glyoxylate + Hydrogen peroxide (R00475, EC 1.1.3.15). Catalysed by glycolate dehydrogenase FAD-linked subunit: DSC91_005892; glycolate dehydrogenase FAD-binding subunit: DSC91_005891; glycolate dehydrogenase iron-sulfur subunit: DSC91_005890.
- Glycolate <=> Glyoxylate. Glycolate + Acceptor <=> Glyoxylate + Reduced acceptor (R00476, EC 1.1.99.14). Catalysed by glycolate dehydrogenase FAD-linked subunit: DSC91_005892; glycolate dehydrogenase FAD-binding subunit: DSC91_005891; glycolate dehydrogenase iron-sulfur subunit: DSC91_005890.
- Glycolate <=> Glyoxylate. Glycolate + NAD+ <=> Glyoxylate + NADH + H+ (R00717, EC 1.1.1.29). Catalysed by glycerate dehydrogenase: DSC91_000157.
- Succinate <=> Succinyl-CoA. Succinyl-CoA + Acetate <=> Acetyl-CoA + Succinate (R10343, EC 2.8.3.18). Catalysed by succinyl-CoA:acetate CoA-transferase: DSC91_001806.
- Fumarate + Acetoacetate <=> 4-Fumarylacetoacetate. Acetoacetate + Fumarate <=> 4-Fumarylacetoacetate + H2O (R01364, EC 3.7.1.2). Catalysed by fumarylacetoacetase: DSC91_005956; fumarylacetoacetate (FAA) hydrolase: DSC91_002435, DSC91_005645, DSC91_007272.
- (S)-Malate <=> Glyoxylate. (S)-Malate + CoA <=> Acetyl-CoA + H2O + Glyoxylate (R00472, EC 2.3.3.9). Catalysed by malate synthase: DSC91_003817, DSC91_007456.
- Pyruvate <=> Phosphoenolpyruvate. ATP + Pyruvate <=> ADP + Phosphoenolpyruvate (R00200, EC 2.7.1.40). Catalysed by pyruvate kinase: DSC91_004691.
- Phosphoenolpyruvate <=> 3-Phosphonopyruvate (R00661, EC 5.4.2.9). Catalysed by phosphoenolpyruvate phosphomutase: DSC91_002024.
- 3-Phosphonopyruvate <=> Phosphonoacetaldehyde. 3-Phosphonopyruvate <=> Phosphonoacetaldehyde + CO2 (R04053, EC 4.1.1.82). Catalysed by phosphonopyruvate decarboxylase: DSC91_002023.
- Phosphonoacetaldehyde <=> Acetaldehyde. Phosphonoacetaldehyde + H2O <=> Acetaldehyde + Orthophosphate (R00747, EC 3.11.1.1). Catalysed by phosphonoacetaldehyde hydrolase: DSC91_003379.
- Phosphonoacetaldehyde <=> Phosphonoacetate. Phosphonoacetaldehyde + NAD+ + H2O <=> Phosphonoacetate + NADH + H+ (R04251, EC 1.2.1.-). Catalysed by phosphonoacetaldehyde dehydrogenase: DSC91_001812.
- Phosphonoacetate <=> Acetate. Phosphonoacetate + H2O <=> Acetate + Orthophosphate (R00318, EC 3.11.1.2). Catalysed by phosphonoacetate hydrolase: DSC91_001813.
- Pyruvate <=> Acetyl-CoA. Pyruvate + CoA + NAD+ <=> Acetyl-CoA + CO2 + NADH + H+ (R00209, EC 1.2.1.104). Catalysed by pyruvate dehydrogenase E1 component: DSC91_003949, DSC91_005373; dihydrolipoyl dehydrogenase: DSC91_002535, DSC91_003947, DSC91_006781; pyruvate dehydrogenase E2 component (dihydrolipoyllysine-residue acetyltransferase): DSC91_002534.
- Pyruvate + Succinate semialdehyde <=> 2,4-Dihydroxyhept-2-enedioate. Succinate semialdehyde + Pyruvate <=> 2,4-Dihydroxyhept-2-enedioate (R01647, EC 4.1.2.52). Catalysed by 4-hydroxy-2-oxoheptanedioate aldolase: DSC91_002996, DSC91_007698.
- Succinate semialdehyde <=> Succinate. Succinate semialdehyde + NAD+ + H2O <=> Succinate + NADH + H+ (R00713, EC 1.2.1.16). Catalysed by succinate-semialdehyde dehydrogenase / glutarate-semialdehyde dehydrogenase: DSC91_000821, DSC91_002294, DSC91_002946, DSC91_003428, DSC91_004118, DSC91_006863, DSC91_007658.
- Succinate semialdehyde <=> Succinate. Succinate semialdehyde + NADP+ + H2O <=> Succinate + NADPH + H+ (R00714, EC 1.2.1.16, 1.2.1.79). Catalysed by succinate-semialdehyde dehydrogenase / glutarate-semialdehyde dehydrogenase: DSC91_000821, DSC91_002294, DSC91_002946, DSC91_003428, DSC91_004118, DSC91_006863, DSC91_007658.
- (S)-3-Hydroxybutanoyl-CoA <=> Acetoacetyl-CoA. (S)-3-Hydroxybutanoyl-CoA + NADP+ <=> Acetoacetyl-CoA + NADPH + H+ (R01976, EC 1.1.1.157). Catalysed by 3-hydroxybutyryl-CoA dehydrogenase: DSC91_001035, DSC91_002914, DSC91_006437.
- 4-Methylcatechol <=> 3-Methyl-cis,cis-hexadienedioate. 4-Methylcatechol + Oxygen <=> 3-Methyl-cis,cis-hexadienedioate (R05299, EC 1.13.11.1). Catalysed by catechol 1,2-dioxygenase: DSC91_002408, DSC91_003387.
- Oxaloacetate <=> Phosphoenolpyruvate. GTP + Oxaloacetate <=> GDP + Phosphoenolpyruvate + CO2 (R00431, EC 4.1.1.32). Catalysed by phosphoenolpyruvate carboxykinase (GTP): DSC91_005455.
- Oxaloacetate <=> Phosphoenolpyruvate. ITP + Oxaloacetate <=> IDP + Phosphoenolpyruvate + CO2 (R00726, EC 4.1.1.32). Catalysed by phosphoenolpyruvate carboxykinase (GTP): DSC91_005455.
- L-Glutamate <=> L-Glutamine. 2 L-Glutamate + NADP+ <=> L-Glutamine + 2-Oxoglutarate + NADPH + H+ (R00114, EC 1.4.1.13). Catalysed by glutamate synthase (NADPH) large chain: DSC91_005009; glutamate synthase (NADPH) small chain: DSC91_005008.
- L-Glutamate <=> 2-Oxoglutarate. L-Glutamate + NAD+ + H2O <=> 2-Oxoglutarate + Ammonia + NADH + H+ (R00243, EC 1.4.1.2, 1.4.1.3). Catalysed by glutamate dehydrogenase (NAD(P)+): DSC91_004781; glutamate dehydrogenase: DSC91_000830.
- 2-Oxoglutarate <=> Succinyl-CoA. 2-Oxoglutarate + CoA + NAD+ <=> Succinyl-CoA + CO2 + NADH + H+ (R08549, EC 1.2.1.105). Catalysed by 2-oxoglutarate dehydrogenase E1 component: DSC91_006779; dihydrolipoyl dehydrogenase: DSC91_002535, DSC91_003947, DSC91_006781; 2-oxoglutarate dehydrogenase E2 component (dihydrolipoamide succinyltransferase): DSC91_006780.
- 4-Aminobutanoate <=> Succinate semialdehyde. 4-Aminobutanoate + 2-Oxoglutarate <=> Succinate semialdehyde + L-Glutamate (R01648, EC 2.6.1.19). Catalysed by 4-aminobutyrate aminotransferase: DSC91_000822.
- 4-Aminobutanoate <=> Succinate semialdehyde. 4-Aminobutanoate + Pyruvate <=> Succinate semialdehyde + L-Alanine (R10178, EC 2.6.1.96). Catalysed by 4-aminobutyrate---pyruvate transaminase: DSC91_006868.
- L-Glutamate <=> L-Glutamyl-tRNA(Glu). tRNA(Glu) + L-Glutamate + ATP <=> L-Glutamyl-tRNA(Glu) + Diphosphate + AMP (R05578, EC 6.1.1.17). Catalysed by glutamyl-tRNA synthetase: DSC91_003822.
- L-Glutamyl-tRNA(Glu) <=> (S)-4-Amino-5-oxopentanoate. L-Glutamyl-tRNA(Glu) + NADPH + H+ <=> (S)-4-Amino-5-oxopentanoate + tRNA(Glu) + NADP+ (R04109, EC 1.2.1.70). Catalysed by glutamyl-tRNA reductase: DSC91_004939.
- (S)-4-Amino-5-oxopentanoate <=> 5-Aminolevulinate. 5-Aminolevulinate <=> (S)-4-Amino-5-oxopentanoate (R02272, EC 5.4.3.8). Catalysed by glutamate-1-semialdehyde 2,1-aminomutase: DSC91_004488, DSC91_006911, DSC91_007477, DSC91_007672.
- 5-Aminolevulinate <=> Porphobilinogen. 2 5-Aminolevulinate <=> Porphobilinogen + 2 H2O (R00036, EC 4.2.1.24). Catalysed by porphobilinogen synthase: DSC91_005031.
- Porphobilinogen <=> Hydroxymethylbilane. 4 Porphobilinogen + H2O <=> Hydroxymethylbilane + 4 Ammonia (R00084, EC 2.5.1.61). Catalysed by hydroxymethylbilane synthase: DSC91_006214.
- Hydroxymethylbilane <=> Uroporphyrinogen III. Hydroxymethylbilane <=> Uroporphyrinogen III + H2O (R03165, EC 4.2.1.75). Catalysed by uroporphyrinogen III methyltransferase / synthase: DSC91_006215.
- Uroporphyrinogen III <=> Precorrin 2. 2 S-Adenosyl-L-methionine + Uroporphyrinogen III <=> 2 S-Adenosyl-L-homocysteine + Precorrin 2 (R03194, EC 2.1.1.107). Catalysed by uroporphyrin-III C-methyltransferase: DSC91_001575, DSC91_006123, DSC91_007460; uroporphyrinogen III methyltransferase / synthase: DSC91_006215.
- Isocitrate <=> Glyoxylate. Isocitrate <=> Succinate + Glyoxylate (R00479, EC 4.1.3.1). Catalysed by isocitrate/methylisocitrate lyase: DSC91_003813.
- 3-Phospho-D-glycerate <=> 3-Phosphonooxypyruvate. 3-Phospho-D-glycerate + NAD+ <=> 3-Phosphonooxypyruvate + NADH + H+ (R01513, EC 1.1.1.95). Catalysed by D-3-phosphoglycerate dehydrogenase / 2-oxoglutarate reductase: DSC91_005454.
- Glycerone phosphate <=> Methylglyoxal. Glycerone phosphate <=> Methylglyoxal + Orthophosphate (R01016, EC 4.2.3.3). Catalysed by methylglyoxal synthase: DSC91_006365.
- D-Ribose 5-phosphate <=> 5-Phospho-alpha-D-ribose 1-diphosphate. ATP + D-Ribose 5-phosphate <=> AMP + 5-Phospho-alpha-D-ribose 1-diphosphate (R01049, EC 2.7.6.1). Catalysed by ribose-phosphate pyrophosphokinase: DSC91_005754.
- D-Lysine <=> 6-Amino-2-oxohexanoate. D-Lysine + 2-Oxo acid <=> 6-Amino-2-oxohexanoate + D-Amino acid (R02851, EC 2.6.1.21). Catalysed by D-alanine transaminase: DSC91_005665.
- Delta1-Piperideine-2-carboxylate <=> L-Pipecolate. L-Pipecolate + NAD+ <=> Delta1-Piperideine-2-carboxylate + NADH + H+ (R02201, EC 1.5.1.1). Catalysed by 1-piperideine-2-carboxylate/1-pyrroline-2-carboxylate reductase [NAD(P)H]: DSC91_001681.
- L-Serine <=> 5,10-Methylenetetrahydromethanopterin. L-Serine + 5,6,7,8-Tetrahydromethanopterin <=> 5,10-Methylenetetrahydromethanopterin + Glycine + H2O (R09099, EC 2.1.2.1). Catalysed by glycine hydroxymethyltransferase: DSC91_001506, DSC91_005938.
- 2-Phospho-D-glycerate <=> 3-Phospho-D-glycerate (R01518, EC 5.4.2.11). Catalysed by 2,3-bisphosphoglycerate-dependent phosphoglycerate mutase: DSC91_005702; 2,3-bisphosphoglycerate-dependent phosphoglycerate mutase: DSC91_004765.
- alpha-D-Glucose 6-phosphate <=> beta-D-Fructose 6-phosphate (R02740, EC 5.3.1.9). Catalysed by glucose-6-phosphate isomerase: DSC91_007391.
- Toluate <=> cis-1,2-Dihydroxy-4-methylcyclohexa-3,5-diene-1-carboxylate. Toluate + Oxygen + NADPH + H+ <=> cis-1,2-Dihydroxy-4-methylcyclohexa-3,5-diene-1-carboxylate + NADP+ (R05291, EC 1.14.12.-). Catalysed by benzoate/toluate 1,2-dioxygenase subunit alpha: DSC91_002406; benzoate/toluate 1,2-dioxygenase subunit beta: DSC91_002405; benzoate/toluate 1,2-dioxygenase reductase component: DSC91_002404.
- cis-1,2-Dihydroxy-4-methylcyclohexa-3,5-diene-1-carboxylate <=> 4-Methylcatechol. cis-1,2-Dihydroxy-4-methylcyclohexa-3,5-diene-1-carboxylate + NADP+ <=> 4-Methylcatechol + CO2 + NADPH + H+ (R05293, EC 1.3.1.67). Catalysed by dihydroxycyclohexadiene carboxylate dehydrogenase: DSC91_002403.
- Homogentisate <=> 4-Maleylacetoacetate. Homogentisate + Oxygen <=> 4-Maleylacetoacetate (R02519, EC 1.13.11.5). Catalysed by homogentisate 1,2-dioxygenase: DSC91_005955.
- 4-Maleylacetoacetate <=> 4-Fumarylacetoacetate (R03181, EC 5.2.1.2). Catalysed by maleylacetoacetate isomerase: DSC91_005744.
- Benzene-1,2,4-triol <=> 2-Maleylacetate. Benzene-1,2,4-triol + Oxygen <=> 2-Maleylacetate (R03891, EC 1.13.11.37). Catalysed by hydroxyquinol 1,2-dioxygenase: DSC91_001049, DSC91_003620, DSC91_007502.
- Benzene-1,2,4-triol <=> 3-Hydroxy-cis,cis-muconate. Benzene-1,2,4-triol + Oxygen <=> 3-Hydroxy-cis,cis-muconate (R04061, EC 1.13.11.37). Catalysed by hydroxyquinol 1,2-dioxygenase: DSC91_001049, DSC91_003620, DSC91_007502.
- 3-Fumarylpyruvate <=> Fumarate + Pyruvate. 3-Fumarylpyruvate + H2O <=> Fumarate + Pyruvate (R01085, EC 3.7.1.20). Catalysed by fumarylpyruvate hydrolase: DSC91_005743.
- 4-Hydroxybenzoate <=> Phenol. 4-Hydroxybenzoate <=> Phenol + CO2 (R01238, EC 4.1.1.61). Catalysed by flavin prenyltransferase: DSC91_004943.
- 3,4-Dihydroxybenzoate <=> 3-Carboxy-cis,cis-muconate. 3,4-Dihydroxybenzoate + Oxygen <=> 3-Carboxy-cis,cis-muconate (R01631, EC 1.13.11.3). Catalysed by protocatechuate 3,4-dioxygenase, alpha subunit: DSC91_002791; protocatechuate 3,4-dioxygenase, beta subunit: DSC91_002790.
- Formate <=> CO2. Formate + NAD+ <=> H+ + CO2 + NADH (R00519, EC 1.17.1.9). Catalysed by formate dehydrogenase: DSC91_003262, DSC91_007639; formate dehydrogenase major subunit: DSC91_002573, DSC91_002574, DSC91_004416; formate dehydrogenase iron-sulfur subunit: DSC91_002572, DSC91_004415; formate dehydrogenase subunit delta: DSC91_004417; formate dehydrogenase subunit gamma: DSC91_002571.
- 4-Hydroxybenzoate <=> 3,4-Dihydroxybenzoate. 4-Hydroxybenzoate + Oxygen + NADPH + H+ <=> 3,4-Dihydroxybenzoate + NADP+ + H2O (R01298, EC 1.14.13.2). Catalysed by p-hydroxybenzoate 3-monooxygenase: DSC91_003438.
- 4-Hydroxybenzoate <=> 4-Hydroxybenzoyl-CoA. 4-Hydroxybenzoyl-CoA + H2O <=> 4-Hydroxybenzoate + CoA (R01301, EC 3.1.2.23). Catalysed by 4-hydroxybenzoyl-CoA thioesterase: DSC91_003273.
- Benzoate <=> Benzoyl-CoA. ATP + Benzoate + CoA <=> AMP + Diphosphate + Benzoyl-CoA (R01422, EC 6.2.1.25). Catalysed by benzoate-CoA ligase: DSC91_004077.
- Benzoate <=> (1R,6S)-1,6-Dihydroxycyclohexa-2,4-diene-1-carboxylate. Benzoate + NADPH + H+ + Oxygen <=> (1R,6S)-1,6-Dihydroxycyclohexa-2,4-diene-1-carboxylate + NADP+ (R05622, EC 1.14.12.10). Catalysed by benzoate/toluate 1,2-dioxygenase subunit alpha: DSC91_002406; benzoate/toluate 1,2-dioxygenase subunit beta: DSC91_002405; benzoate/toluate 1,2-dioxygenase reductase component: DSC91_002404.
- 6-Hydroxynicotinate <=> 6-Oxo-1,4,5,6-tetrahydronicotinate. 6-Hydroxynicotinate + Reduced ferredoxin <=> 6-Oxo-1,4,5,6-tetrahydronicotinate + Oxidized ferredoxin (R03164, EC 1.3.7.1). Catalysed by 6-hydroxynicotinate reductase: DSC91_000560.
- 6-Oxo-1,4,5,6-tetrahydronicotinate <=> 2-Formylglutarate. 6-Oxo-1,4,5,6-tetrahydronicotinate + 2 H2O <=> 2-Formylglutarate + Ammonia (R07984, EC 3.5.2.18). Catalysed by enamidase: DSC91_000567.
- Formaldehyde <=> Formate. Formaldehyde + NAD+ + H2O <=> Formate + NADH + H+ (R00604, EC 1.2.1.46). Catalysed by glutathione-independent formaldehyde dehydrogenase: DSC91_001508.
- S-(Hydroxymethyl)glutathione <=> S-Formylglutathione. S-(Hydroxymethyl)glutathione + NAD+ <=> S-Formylglutathione + NADH + H+ (R06983, EC 1.1.1.284). Catalysed by S-(hydroxymethyl)glutathione dehydrogenase / alcohol dehydrogenase: DSC91_004664, DSC91_007655.
- S-Formylglutathione <=> Formate. S-Formylglutathione + H2O <=> Formate + Glutathione (R00527, EC 3.1.2.12). Catalysed by S-formylglutathione hydrolase: DSC91_004663, DSC91_007656.
- Formaldehyde <=> 5,10-Methylenetetrahydromethanopterin. 5,6,7,8-Tetrahydromethanopterin + Formaldehyde <=> 5,10-Methylenetetrahydromethanopterin + H2O (R08058, EC 4.2.1.147). Catalysed by 5,6,7,8-tetrahydromethanopterin hydro-lyase: DSC91_002948.
- Methylamine <=> N-Methyl-L-glutamate. Methylamine + L-Glutamate <=> Ammonia + N-Methyl-L-glutamate (R01586, EC 2.1.1.21). Catalysed by methylamine---glutamate N-methyltransferase subunit B: DSC91_004014; methylamine---glutamate N-methyltransferase subunit C: DSC91_004013.
- 3-Hydroxybenzaldehyde <=> 3-Hydroxybenzoate. 3-Hydroxybenzaldehyde + NAD+ + H2O <=> 3-Hydroxybenzoate + NADH + H+ (R07667, EC 1.2.1.28). Catalysed by benzaldehyde dehydrogenase (NAD): DSC91_000814, DSC91_002448, DSC91_006854.
- 4-Hydroxybenzaldehyde <=> 4-Hydroxybenzoate. 4-Hydroxybenzaldehyde + NAD+ + H2O <=> 4-Hydroxybenzoate + NADH + H+ (R01293, EC 1.2.1.28). Catalysed by benzaldehyde dehydrogenase (NAD): DSC91_000814, DSC91_002448, DSC91_006854.
- D-Gluconic acid <=> 6-Phospho-D-gluconate. ATP + D-Gluconic acid <=> ADP + 6-Phospho-D-gluconate (R01737, EC 2.7.1.12). Catalysed by gluconokinase: DSC91_004786.
- D-Gluconic acid <=> 2-Keto-D-gluconic acid. D-Gluconic acid + NADP+ <=> 2-Keto-D-gluconic acid + NADPH + H+ (R01739, EC 1.1.1.215). Catalysed by glyoxylate/hydroxypyruvate/2-ketogluconate reductase: DSC91_003498, DSC91_004321.
- D-Gluconic acid <=> 2-Keto-D-gluconic acid. D-Gluconic acid + FAD <=> 2-Keto-D-gluconic acid + FADH2 (R01741, EC 1.1.99.3). Catalysed by gluconate 2-dehydrogenase (acceptor) , cytochrome c subunit: DSC91_001615.
- L-Aspartate 4-semialdehyde <=> (2S,4S)-4-Hydroxy-2,3,4,5-tetrahydrodipicolinate. L-Aspartate 4-semialdehyde + Pyruvate <=> (2S,4S)-4-Hydroxy-2,3,4,5-tetrahydrodipicolinate + H2O (R10147, EC 4.3.3.7). Catalysed by 4-hydroxy-tetrahydrodipicolinate synthase: DSC91_000332, DSC91_001978, DSC91_001994, DSC91_002091, DSC91_002489, DSC91_002493, DSC91_002509, DSC91_002523, DSC91_002672, DSC91_003903.
- 2-Oxohept-3-enedioate <=> 2,4-Dihydroxyhept-2-enedioate. 2-Oxohept-3-enedioate + H2O <=> 2,4-Dihydroxyhept-2-enedioate (R04132, EC 4.2.1.-). Catalysed by 2-oxo-hept-3-ene-1,7-dioate hydratase: DSC91_001885.
- Pimeloyl-CoA <=> 6-Carboxyhex-2-enoyl-CoA. Pimeloyl-CoA + NAD+ <=> 6-Carboxyhex-2-enoyl-CoA + NADH + H+ (R05311, EC 1.3.1.62). Catalysed by pimeloyl-CoA dehydrogenase large subunit: DSC91_006428; pimeloyl-CoA dehydrogenase small subunit: DSC91_004102, DSC91_006429.
- 3-Hydroxypimeloyl-CoA <=> 3-Oxopimeloyl-CoA. 3-Hydroxypimeloyl-CoA + NAD+ <=> 3-Oxopimeloyl-CoA + NADH + H+ (R05305, EC 1.1.1.35). Catalysed by 3-hydroxyacyl-CoA dehydrogenase / enoyl-CoA hydratase / 3-hydroxybutyryl-CoA epimerase: DSC91_007227; 3-hydroxyacyl-CoA dehydrogenase: DSC91_004100.
- 3-Oxopimeloyl-CoA <=> Glutaryl-CoA. 3-Oxopimeloyl-CoA + CoA <=> Glutaryl-CoA + Acetyl-CoA (R05586, EC 2.3.1.16). Catalysed by acetyl-CoA acyltransferase: DSC91_007404, DSC91_005829.
- Xanthine <=> Urate. Xanthine + NAD+ + H2O <=> Urate + NADH + H+ (R02103, EC 1.17.1.4). Catalysed by xanthine dehydrogenase YagR molybdenum-binding subunit: DSC91_002015; xanthine dehydrogenase YagS FAD-binding subunit: DSC91_002014; xanthine dehydrogenase small subunit: DSC91_004433, DSC91_005968; xanthine dehydrogenase large subunit: DSC91_005969; xanthine dehydrogenase YagT iron-sulfur-binding subunit: DSC91_002013.
- (S)-Allantoin <=> Allantoate. (S)-Allantoin + H2O <=> Allantoate (R02425, EC 3.5.2.5). Catalysed by allantoinase: DSC91_003557.
- Allantoate <=> (S)-Ureidoglycolate + Urea. Allantoate + H2O <=> (S)-Ureidoglycolate + Urea (R02422, EC 3.5.3.4). Catalysed by allantoicase: DSC91_003555, DSC91_004804.
- Urea <=> HCO3- + Ammonia. Urea + 2 H2O <=> HCO3- + 2 Ammonia (R13420, EC 3.5.1.5). Catalysed by urease subunit alpha: DSC91_006091; urease subunit beta: DSC91_006092; urease subunit gamma: DSC91_006093.
- Ammonia <=> L-Glutamine. ATP + L-Glutamate + Ammonia <=> ADP + Orthophosphate + L-Glutamine (R00253, EC 6.3.1.2). Catalysed by glutamine synthetase: DSC91_001067, DSC91_002159, DSC91_007478.
- (S)-Allantoin <=> (R)(-)-Allantoin (R03925, EC 5.1.99.3). Catalysed by allantoin racemase: DSC91_003558.
- Urate <=> 5-Hydroxyisourate. Urate + NADH + H+ + Oxygen <=> 5-Hydroxyisourate + NAD+ + H2O (R09514, EC 1.14.13.113). Catalysed by FAD-dependent urate hydroxylase: DSC91_001711.
- Theophylline <=> 3-Methylxanthine. Theophylline + NADH + H+ + Oxygen <=> 3-Methylxanthine + NAD+ + Formaldehyde + H2O (R07973, EC 1.14.13.178). Catalysed by methylxanthine N1-demethylase: DSC91_007649.
- Theophylline <=> 3-Methylxanthine. Theophylline + NADPH + H+ + Oxygen <=> 3-Methylxanthine + NADP+ + Formaldehyde + H2O (R07974, EC 1.14.13.178). Catalysed by methylxanthine N1-demethylase: DSC91_007649.
- 1-Methylxanthine <=> Xanthine. 1-Methylxanthine + NADH + H+ + Oxygen <=> Xanthine + NAD+ + Formaldehyde + H2O (R07969, EC 1.14.13.178). Catalysed by methylxanthine N1-demethylase: DSC91_007649.
- 1-Methylxanthine <=> Xanthine. 1-Methylxanthine + NADPH + H+ + Oxygen <=> Xanthine + NADP+ + Formaldehyde + H2O (R07970, EC 1.14.13.178). Catalysed by methylxanthine N1-demethylase: DSC91_007649.
- Acrylic acid <=> Acrylamide. Acrylic acid + Ammonia <=> Acrylamide + H2O (R05551, EC 3.5.1.4). Catalysed by amidase: DSC91_000489, DSC91_003399, DSC91_007571.
- Acrylamide <=> Acrylonitrile. Acrylamide <=> Acrylonitrile + H2O (R05379, EC 4.2.1.84). Catalysed by nitrile hydratase subunit alpha: DSC91_001108; nitrile hydratase subunit beta: DSC91_001109.
- Sulfate <=> Adenylyl sulfate. ADP + Sulfate <=> Orthophosphate + Adenylyl sulfate (R00530, EC 2.7.7.5). Catalysed by sulfate adenylyltransferase (ADP) / ATP adenylyltransferase: DSC91_000339.
- Sulfite <=> Sulfate. Sulfite + Quinone + H2O <=> Sulfate + Hydroquinone (R11487, EC 1.8.5.6). Catalysed by sulfite dehydrogenase (quinone) subunit SoeA: DSC91_001647; sulfite dehydrogenase (quinone) subunit SoeB: DSC91_001646; sulfite dehydrogenase (quinone) subunit SoeC: DSC91_001645.
- O-Succinyl-L-homoserine + Hydrogen sulfide <=> L-Homocysteine + Succinate (R01288, EC 2.5.1.48, 2.5.1.-). Catalysed by cystathionine gamma-synthase: DSC91_007187; O-succinylhomoserine sulfhydrylase: DSC91_002858.
- 3-Oxoadipate <=> 2-Maleylacetate. 3-Oxoadipate + NAD+ <=> 2-Maleylacetate + NADH + H+ (R02988, EC 1.3.1.32). Catalysed by maleylacetate reductase: DSC91_001043, DSC91_003621, DSC91_007510.
- 3-Oxoadipate <=> 2-Maleylacetate. 3-Oxoadipate + NADP+ <=> 2-Maleylacetate + NADPH + H+ (R02989, EC 1.3.1.32). Catalysed by maleylacetate reductase: DSC91_001043, DSC91_003621, DSC91_007510.
- 3-Oxoadipate <=> 3-Oxoadipyl-CoA. Succinyl-CoA + 3-Oxoadipate <=> Succinate + 3-Oxoadipyl-CoA (R02990, EC 2.8.3.6). Catalysed by 3-oxoadipate CoA-transferase, alpha subunit: DSC91_000554; 3-oxoadipate CoA-transferase, beta subunit: DSC91_000555.
- Methanethiol <=> Hydrogen sulfide. Methanethiol + Oxygen + H2O <=> Hydrogen sulfide + Formaldehyde + Hydrogen peroxide (R01851, EC 1.8.3.4). Catalysed by methanethiol oxidase: DSC91_003528.
- Anthranilate <=> Anthraniloyl-CoA. ATP + Anthranilate + CoA <=> AMP + Diphosphate + Anthraniloyl-CoA (R00982, EC 6.2.1.32). Catalysed by 2-aminobenzoate-CoA ligase: DSC91_003271.
- Anthraniloyl-CoA <=> 2-Amino-5-oxocyclohex-1-enecarbonyl-CoA. Anthraniloyl-CoA + Oxygen + 2 NADH + 2 H+ <=> 2-Amino-5-oxocyclohex-1-enecarbonyl-CoA + H2O + 2 NAD+ (R03998, EC 1.14.13.40). Catalysed by anthraniloyl-CoA monooxygenase: DSC91_003278.
- Anthraniloyl-CoA <=> 2-Amino-5-oxocyclohex-1-enecarbonyl-CoA. Anthraniloyl-CoA + Oxygen + 2 NADPH + 2 H+ <=> 2-Amino-5-oxocyclohex-1-enecarbonyl-CoA + H2O + 2 NADP+ (R03999, EC 1.14.13.40). Catalysed by anthraniloyl-CoA monooxygenase: DSC91_003278.
- Thiosulfate <=> Sulfite. Thiosulfate + Cyanide ion <=> Sulfite + Thiocyanate (R01931, EC 2.8.1.1). Catalysed by thiosulfate/3-mercaptopyruvate sulfurtransferase: DSC91_002815.
- Parapyruvate <=> Pyruvate. Parapyruvate <=> 2 Pyruvate (R00008, EC 4.1.3.17). Catalysed by 4-hydroxy-4-methyl-2-oxoglutarate aldolase: DSC91_007369.
- D-Glucose 1-phosphate <=> UDP-glucose. UTP + D-Glucose 1-phosphate <=> Diphosphate + UDP-glucose (R00289, EC 2.7.7.9). Catalysed by UTP--glucose-1-phosphate uridylyltransferase: DSC91_001420, DSC91_004166, DSC91_007455.
- UDP-glucose <=> UDP-glucuronate. UDP-glucose + H2O + 2 NAD+ <=> UDP-glucuronate + 2 NADH + 2 H+ (R00286, EC 1.1.1.22). Catalysed by UDPglucose 6-dehydrogenase: DSC91_002465, DSC91_004393, DSC91_007434.
- 4-Carboxy-4-hydroxy-2-oxoadipate <=> Pyruvate + Oxaloacetate. 4-Carboxy-4-hydroxy-2-oxoadipate <=> Oxaloacetate + Pyruvate (R00350, EC 4.1.3.17). Catalysed by 4-hydroxy-4-methyl-2-oxoglutarate aldolase: DSC91_007369.
- (R)-Lactate <=> Pyruvate. (R)-Lactate + NAD+ <=> Pyruvate + NADH + H+ (R00704, EC 1.1.1.28). Catalysed by D-lactate dehydrogenase: DSC91_005961.
- Ethanol <=> Acetaldehyde. Ethanol + NADP+ <=> Acetaldehyde + NADPH + H+ (R00746, EC 1.1.1.2). Catalysed by alcohol dehydrogenase (NADP+): DSC91_001658.
- Ethanol <=> Acetaldehyde. Ethanol + NAD+ <=> Acetaldehyde + NADH + H+ (R00754, EC 1.1.1.1). Catalysed by alcohol dehydrogenase: DSC91_001510, DSC91_001888, DSC91_002011; S-(hydroxymethyl)glutathione dehydrogenase / alcohol dehydrogenase: DSC91_004664, DSC91_007655; alcohol dehydrogenase, propanol-preferring: DSC91_007546.
- D-Fructose 1-phosphate <=> Glycerone phosphate. D-Fructose 1-phosphate <=> Glycerone phosphate + D-Glyceraldehyde (R02568, EC 4.1.2.13). Catalysed by fructose-bisphosphate aldolase, class I: DSC91_001361; fructose-bisphosphate aldolase, class II: DSC91_004690.
- D-Glucose 1-phosphate <=> alpha-D-Glucose. D-Glucose 1-phosphate + H2O <=> alpha-D-Glucose + Orthophosphate (R00947, EC 3.1.3.10). Catalysed by glucose-1-phosphatase: DSC91_001334.
- alpha-D-Glucose <=> beta-D-Glucose (R01602, EC 5.1.3.3). Catalysed by aldose 1-epimerase: DSC91_002645, DSC91_004822, DSC91_007318.
- D-Glucono-1,5-lactone <=> D-Gluconic acid. D-Glucono-1,5-lactone + H2O <=> D-Gluconic acid (R01519, EC 3.1.1.17). Catalysed by gluconolactonase: DSC91_000519, DSC91_007276.
- D-Glucose 1-phosphate <=> alpha-D-Glucose 6-phosphate (R00959, EC 5.4.2.2). Catalysed by phosphomannomutase / phosphoglucomutase: DSC91_006083.
- Butanal <=> Butanoyl-CoA. Butanal + CoA + NAD+ <=> Butanoyl-CoA + NADH + H+ (R01172, EC 1.2.1.10, 1.2.1.87). Catalysed by acetaldehyde/propanal dehydrogenase: DSC91_003290.
- Butanoyl-CoA <=> Crotonoyl-CoA. Butanoyl-CoA + NAD+ <=> Crotonoyl-CoA + NADH + H+ (R01171, EC 1.3.1.44). Catalysed by enoyl-[acyl-carrier protein] reductase / trans-2-enoyl-CoA reductase (NAD+): DSC91_007486.
- Butanoyl-CoA <=> Crotonoyl-CoA. Butanoyl-CoA + FAD <=> FADH2 + Crotonoyl-CoA (R01175, EC 1.3.8.1). Catalysed by butyryl-CoA dehydrogenase: DSC91_005623.
- myo-Inositol <=> 2,4,6/3,5-Pentahydroxycyclohexanone. myo-Inositol + NAD+ <=> 2,4,6/3,5-Pentahydroxycyclohexanone + NADH + H+ (R01183, EC 1.1.1.18). Catalysed by myo-inositol 2-dehydrogenase / D-chiro-inositol 1-dehydrogenase: DSC91_004169, DSC91_007504.
- 2,4,6/3,5-Pentahydroxycyclohexanone <=> 3D-3,5/4-Trihydroxycyclohexane-1,2-dione. 2,4,6/3,5-Pentahydroxycyclohexanone <=> 3D-3,5/4-Trihydroxycyclohexane-1,2-dione + H2O (R02782, EC 4.2.1.44). Catalysed by inosose dehydratase: DSC91_004177.
- 3D-3,5/4-Trihydroxycyclohexane-1,2-dione <=> 5-Deoxy-D-glucuronate. 3D-3,5/4-Trihydroxycyclohexane-1,2-dione + H2O <=> 5-Deoxy-D-glucuronate (R08603, EC 3.7.1.22). Catalysed by 3D-(3,5/4)-trihydroxycyclohexane-1,2-dione acylhydrolase (decyclizing): DSC91_004176.
- 5-Deoxy-D-glucuronate <=> 2-Deoxy-5-keto-D-gluconic acid (R08503, EC 5.3.1.30). Catalysed by 5-deoxy-glucuronate isomerase: DSC91_004178.
